iMS837_LA_annotated (SBGlab/GEM-Synechococcus-elongatus-PCC-7942-iMS837): Amino Acid Metabolism
Organism: Synechococcus elongatus PCC 7942 = FACHB-805
5 reactions and 6 genes.
The model file names no subsystems; reactions are grouped by the subsystem or pathway that their identifiers have in BiGG, VMH, KEGG or MetaCyc, so a group may be only a fragment of its pathway.

reaction | equation | compartment | EC | gene rule | PMID
Ornithine transacetylase | N-Acetylornithine + L-Glutamate → N-Acetyl-L-glutamate + L-Ornithine | cytosol | 2.3.1.35 | Synpcc7942_1896 | -
L-alanine dehydrogenase | L-Alanine + H2O + NAD+ ⇌ H+ + NADH + ammonium ion + Pyruvate | cytosol | 1.4.1.1 | Synpcc7942_1760 | -
Citramalate synthase | Acetyl-CoA + H2O + Pyruvate → (R)-2-Methylmalate + CoA + H+ | cytosol | - | Synpcc7942_0428 or Synpcc7942_1410 | -
Citramalate dehydratase | (R)-2-Methylmalate ⇌ 2-Methylmaleate + H2O | cytosol | - | Synpcc7942_1898 and Synpcc7942_2548 | -
3-methylmalate hydratase | 2-Methylmaleate + H2O ⇌ D-erythro-3-Methylmalate | cytosol | 4.2.1.35 | Synpcc7942_1898 and Synpcc7942_2548 | -